Naphthalene degradation in Lacticaseibacillus rhamnosus
Subsystem of Lactobacillus rhamnosus strain Lrh33 (Tjmoutinho/Lactobacillus), a genome-scale metabolic model of Lacticaseibacillus rhamnosus. It holds 7 reactions and 3 genes.
The model file names no subsystems; reactions are grouped by the subsystem or pathway that their identifiers have in BiGG, VMH, KEGG or MetaCyc, so a group may be only a fragment of its pathway.

1. rxn04723 (rxn04723_c), EC 1.2.1.-
   H2O + NAD + 3-Methylsalicylaldehyde <-> NADH + 2 H+ + 3-Methylsalicylate  (cytosol)
   Genes: 47715_._171_._peg_._2825

2. (2-naphthyl)methanol:NAD+ oxidoreductase (rxn04736_c), EC 1.1.1.1
   NAD + (2-Naphthyl)methanol <-> NADH + H+ + 2-Naphthaldehyde  (cytosol)
   Genes: 47715_._171_._peg_._1163 or 47715_._171_._peg_._1949

3. rxn04737 (rxn04737_c), EC 1.2.1.-
   H2O + NAD + 2-Naphthaldehyde <-> NADH + 2 H+ + 2-Naphthoic acid  (cytosol)
   Genes: 47715_._171_._peg_._2825

4. salicylaldehyde:NAD+ oxidoreductase (rxn02107_c), EC 1.2.1.-, 1.2.1.65
   H2O + NAD + Salicylaldehyde <-> NADH + 2 H+ + SALC  (cytosol)
   Genes: 47715_._171_._peg_._2825

5. 1-hydroxymethylnaphthalene:NAD+ oxidoreductase (rxn04726_c), EC 1.1.1.1
   NAD + 1-Naphthalenemethanol <-> NADH + H+ + 1-Naphthaldehyde  (cytosol)
   Genes: 47715_._171_._peg_._1163 or 47715_._171_._peg_._1949

6. rxn04727 (rxn04727_c), EC 1.2.1.-
   H2O + NAD + 1-Naphthaldehyde <-> NADH + 2 H+ + 1-Naphthoic acid  (cytosol)
   Genes: 47715_._171_._peg_._2825

7. rxn04744 (rxn04744_c), EC 1.2.1.-
   H2O + NAD + 4-Hydroxymethylsalicylaldehyde <-> NADH + 2 H+ + 4-Hydroxymethylsalicylate  (cytosol)
   Genes: 47715_._171_._peg_._2825